OptFlux repository model iRC1080: TCA cycle
Organism: an organism that the file does not name
24 reactions and 21 genes.

- Acetyl-CoA + H2O + Oxaloacetate -> Citrate + CoA + H+ in the mitochondria. citrate synthase, mitochondrial (EC 2.3.3.1, 2.3.3.16, 2.3.3.3), encoded by CRv4_Au5.s12.g3366.t1.
- Citrate <-> Isocitrate in the mitochondria. Aconitate hydratase, mitochondrial (EC 4.2.1.3), encoded by CRv4_Au5.s1.g1822.t1.
- Isocitrate + NAD+ -> 2-Oxoglutarate + CO2 + NADH in the mitochondria. isocitrate dehydrogenase (NAD), encoded by CRv4_Au5.s17.g7620.t1.
- 2-Oxoglutarate + H+ + Lipoamide -> CO2 + S-Succinyldihydrolipoamide in the mitochondria. 2-oxoglutarate dehydrogenase E1 component, encoded by CRv4_Au5.s12.g3808.t1.
- CoA + H+ + S-Succinyldihydrolipoamide <-> Dihydrolipoamide + Succinyl-CoA in the mitochondria. 2-oxoglutarate dehydrogenase E2 component (EC 2.3.1.61), encoded by CRv4_Au5.s7.g14309.t1.
- CoA + GTP + Succinate <-> GDP + Phosphate + Succinyl-CoA in the mitochondria. succinyl-CoA ligase (GDP-forming), encoded by CRv4_Au5.s17.g7113.t1 and CRv4_Au5.s3.g11021.t1.
- ATP + CoA + H+ + Succinate <-> ADP + Phosphate + Succinyl-CoA in the mitochondria. succinyl-CoA ligase (ADP-forming) (EC 6.2.1.5), encoded by CRv4_Au5.s17.g7113.t1 and CRv4_Au5.s3.g11021.t1.
- Acetyl-CoA + H2O + Oxaloacetate -> Citrate + CoA + H+ in the glyoxysome. citrate synthase, glyoxysomal, encoded by CRv4_Au5.s3.g10140.t1.
- Citrate <-> Isocitrate in the glyoxysome. Aconitate hydratase, glyoxysome (EC 4.2.1.3), no gene assigned.
- ATP + Bicarbonate + Pyruvate <-> ADP + H+ + Oxaloacetate + Phosphate in the cytosol. Pyruvate carboxylase, encoded by CRv4_Au5.s6.g12571.t1.
- Acetyl-CoA + H2O + Oxaloacetate -> Citrate + CoA + H+ in the cytosol. citrate synthase (EC 2.3.3.1, 2.3.3.16, 2.3.3.3), no gene assigned.
- Citrate <-> Isocitrate in the cytosol. aconitate hydratase (EC 4.2.1.3), no gene assigned.
- Isocitrate + NADP+ <-> 2-Oxoglutarate + CO2 + NADPH in the cytosol. isocitrate dehydrogenase (NADP), encoded by CRv4_Au5.s4.g11563.t1.
- ATP + Oxaloacetate -> ADP + CO2 + Phosphoenolpyruvate in the cytosol. phosphoenolpyruvate carboxykinase (EC 4.1.1.49), encoded by CRv4_Au5.s2.g9626.t1 or CRv4_Au5.s2.g9626.t1.
- H+ + NADH + Oxaloacetate <-> L-Malate + NAD+ in the chloroplast. malate dehydrogenase, chloroplast (EC 1.1.1.299, 1.1.1.37), encoded by CRv4_Au5.s3.g11041.t1 or CRv4_Au5.s9.g15688.t1.
- H+ + NADH + Oxaloacetate <-> L-Malate + NAD+ in the mitochondria. malate dehydrogenase, mitochondrial (EC 1.1.1.299, 1.1.1.37), encoded by CRv4_Au5.s2.g9718.t1.
- Fumarate + H2O <-> L-Malate in the mitochondria. fumarate hydratase (EC 4.2.1.2), encoded by CRv4_Au5.s1.g1374.t1 or CRv4_Au5.s6.g12484.t1.
- H+ + NADH + Oxaloacetate <-> L-Malate + NAD+ in the glyoxysome. malate dehydrogenase (NAD), encoded by CRv4_Au5.s10.g117.t1.
- Isocitrate + NADP+ <-> 2-Oxoglutarate + CO2 + NADPH in the chloroplast. Isocitrate dehydrogenase (NADP+), reversible (EC 1.1.1.42), no gene assigned.
- Ubiquinone + Succinate <-> Fumarate + Ubiquinol in the mitochondria. succinate dehydrogenase (ubiquinone), encoded by CRv4_Au5.s14.g5444.t1 and CRv4_Au5.s6.g12681.t1.
- FAD + Succinate -> FADH2 + Fumarate in the mitochondria. succinate dehydrogenase Complex II, encoded by CRv4_Au5.s1.g1377.t1.
- ATP + Oxaloacetate -> ADP + CO2 + Phosphoenolpyruvate in the mitochondria. phosphoenolpyruvate carboxykinase, mitochondria (EC 4.1.1.49), encoded by CRv4_Au5.s2.g9626.t1 or CRv4_Au5.s2.g9626.t1.
- L-Malate + NADP+ -> H+ + NADPH + Oxaloacetate in the flagellum. malate dehydrogenase (NADP), encoded by CRv4_Au5.s9.g15688.t1.
- H+ + NADH + Oxaloacetate <-> L-Malate + NAD+ in the flagellum. malate dehydrogenase, flagellar (EC 1.1.1.299, 1.1.1.37), encoded by CRv4_Au5.s12.g2758.t1.

Genes: CRv4_Au5.s7.g14309.t1, CRv4_Au5.s12.g3808.t1, CRv4_Au5.s12.g3366.t1, CRv4_Au5.s3.g10140.t1, CRv4_Au5.s17.g7620.t1, CRv4_Au5.s9.g15688.t1, CRv4_Au5.s17.g7113.t1, CRv4_Au5.s3.g11021.t1, CRv4_Au5.s6.g12571.t1, CRv4_Au5.s12.g2758.t1, CRv4_Au5.s3.g11041.t1, CRv4_Au5.s2.g9718.t1, CRv4_Au5.s10.g117.t1, CRv4_Au5.s1.g1822.t1, CRv4_Au5.s1.g1374.t1, CRv4_Au5.s6.g12484.t1, CRv4_Au5.s4.g11563.t1, CRv4_Au5.s14.g5444.t1, CRv4_Au5.s6.g12681.t1, CRv4_Au5.s1.g1377.t1, CRv4_Au5.s2.g9626.t1